Pyrimidine catabolism in Escherichia coli P0298942 10
Subsystem of AGORA2 Escherichia coli P0298942 10, a genome-scale metabolic model of Escherichia coli P0298942 10, version 2.01. It holds 12 reactions and 7 genes.

1. Cytosine Deaminase, EC 3.5.4.1
   cytosine + H2O + H+ → Ammonium + uracil  (cytosol)
   Genes: ECP029894210_RS03690
   Rhea 20608; KEGG R00974; MetaNetX MNXR96927

2. Pyrimidine-Nucleoside Phosphorylase (Uracil), EC 2.4.2.2, 2.4.2.3
   phosphate + Uridine ⇌ alpha-D-Ribose 1-phosphate + uracil  (cytosol)
   Genes: ECP029894210_RS22885
   Rhea 24391; KEGG R01876; MetaNetX MNXR103377

3. DUTP Diphosphatase, EC 3.6.1.-, 3.6.1.23, 3.6.1.9
   dUTP + H2O → dUMP + H+ + Diphosphate  (cytosol)
   Genes: ECP029894210_RS21785
   Rhea 10251; KEGG R02100; MetaNetX MNXR97822

4. 5-Nucleotidase (dUMP), EC 3.1.3.5, 3.1.3.89
   dUMP + H2O → Deoxyuridine + phosphate  (cytosol)
   Genes: ECP029894210_RS04475 or ECP029894210_RS16490
   Rhea 29358; KEGG R02102; MetaNetX MNXR102028

5. 5-Methylcytosine aminohydrolase, EC 3.5.4.1
   5-Methylcytosine + H2O + H+ → Ammonium + Thymine  (cytosol)
   Genes: ECP029894210_RS03690
   MetaNetX MNXR83288

6. Thymidine Phosphorylase, EC 2.4.2.2, 2.4.2.4
   phosphate + Thymidine ⇌ 2-Deoxy-D-ribose 1-phosphate + Thymine  (cytosol)
   Genes: ECP029894210_RS26025
   KEGG R01570; MetaNetX MNXR104887

7. 5-Nucleotidase (UMP), EC 3.1.3.5
   H2O + UMP → phosphate + Uridine  (cytosol)
   Genes: ECP029894210_RS04475
   Rhea 29362; KEGG R00963; MetaNetX MNXR102032

8. 5-Nucleotidase (dCMP), EC 3.1.3.5, 3.1.3.89
   dCMP + H2O → Deoxycytidine + phosphate  (cytosol)
   Genes: ECP029894210_RS04475
   Rhea 29366; KEGG R01664; MetaNetX MNXR102033

9. Deoxycytidine Deaminase, EC 3.5.4.5
   Deoxycytidine + H2O + H+ → Deoxyuridine + Ammonium  (cytosol)
   Genes: ECP029894210_RS13505
   Rhea 13436; KEGG R02485; MetaNetX MNXR97207

10. 5-Nucleotidase (CMP), EC 3.1.3.5, 3.1.3.91
   CMP + H2O → Cytidine + phosphate  (cytosol)
   Genes: ECP029894210_RS04475
   Rhea 29370; KEGG R00511; MetaNetX MNXR102034

11. Cytidine Deaminase, EC 3.5.4.5
   Cytidine + H2O + H+ → Ammonium + Uridine  (cytosol)
   Genes: ECP029894210_RS13505
   Rhea 16072; KEGG R01878; MetaNetX MNXR97039

12. 5-Nucleotidase (dTMP), EC 3.1.3.35, 3.1.3.5, 3.1.3.89
   dTMP + H2O → phosphate + Thymidine  (cytosol)
   Genes: ECP029894210_RS04475
   Rhea 11083; KEGG R01569; MetaNetX MNXR102035

Genes: ECP029894210_RS03690, ECP029894210_RS13505, ECP029894210_RS21785, ECP029894210_RS04475, ECP029894210_RS16490, ECP029894210_RS22885, ECP029894210_RS26025